A KEGG organism pathway
Organism: Rahnella aquatilis HX2 (Prokaryotes > Bacteria > Enterobacteria > Rahnella)
Genes are placed on KEGG's reference pathway by orthology. The organism may not use every step.

Genes:
  Q7S_12500: flagellin domain-containing protein [K02406]
  Q7S_17755: fimbrial protein domain-containing protein [K07345]
  Q7S_18815: fimbrial protein domain-containing protein [K07345]
  Q7S_19725: fimbrial protein domain-containing protein [K07345]

Name of this pathway: Shigellosis - Rahnella aquatilis HX2
KEGG pathway raa05131
Class: Human Diseases > Infectious disease: bacterial
